S89_minglc_871_04-11-2021 (andreas-wagner-uzh/community-assembly-2022): Flavonoid biosynthesis
Organism: an organism or community that the file does not name
4 reactions.
The model file names no subsystems; reactions are grouped by the subsystem or pathway that their identifiers have in BiGG, VMH, KEGG or MetaCyc, so a group may be only a fragment of its pathway.

reaction | equation | compartment | EC | gene rule | PMID
rxn07781 | Eriodictyol chalcone -> Eriodictyol | cytosol | - | - | -
Malonyl-CoA:4-Coumaroyl-CoA malonyltransferase(cyclizing) | 3 Malonyl-CoA + 4-Coumaroyl-CoA -> 4 CoA + 3 CO2 + Isosalipurpol | cytosol | - | - | -
rxn07791 | Fisetinin-3,4-diol -> 2 H+ + Fustin | cytosol | - | - | -
cis-3,4-leucopelargonidin:NADP+ 4-oxidoreductase | NADPH + H+ + Aromadendrin -> NADP + cis-3,4-Leucopelargonidin | cytosol | - | - | -